One subsystem of Path2Models BMID000000140505, a genome-scale metabolic model of Escherichia coli (strain B / REL606): 5 reactions and 17 genes.
The model assigns no subsystems; reactions are grouped by the KEGG pathway of their KEGG reaction, so a group may be only a fragment of its pathway. Arrows are two-way because the pipeline did not curate directions.

1. R03898, EC 4.2.1.35
   H2O + citraconate(2-) ⇌ D-erythro-3-methylmalate(2-)  (intracellular)
   Genes: ECB_00073 or ECB_00074
   KEGG R03898

2. (2R,3S)-3-methylmalate:NAD+ oxidoreductase, EC 1.1.1.85, 1.1.1.n5
   NADH(2-) + CO(2) + 2-oxobutanoate ⇌ D-erythro-3-methylmalate(2-) + NAD(+)  (intracellular)
   Genes: ECB_00075
   KEGG R00994

3. (R)-2-Methylmalate hydro-lyase, EC 4.2.1.35
   H2O + citraconate(2-) ⇌ D-citramalate(2-)  (intracellular)
   Genes: ECB_00073 or ECB_00074
   KEGG R03896

4. pyruvate:pyruvate acetaldehydetransferase (decarboxylating), EC 2.2.1.6, 4.1.3.18
   H(+) + 2 pyruvate ⇌ CO(2) + 2-acetyllactate  (intracellular)
   Genes: ECB_00079 or ECB_00080 or ECB_03554 or ECB_03555 or ECB_03646 or ECB_03647 or MetaCyc_GCQD_3789_MONOMER or MetaCyc_GCQD_3788_MONOMER or MetaCyc_GCQD_258_MONOMER or MetaCyc_GCQD_257_MONOMER or MetaCyc_GCQD_3886_MONOMER or MetaCyc_GCQD_3887_MONOMER
   KEGG R00006, R00226

5. Itaconate:CoA ligase (ADP-forming), EC 6.2.1.5
   CoA + itaconate(2-) + ATP ⇌ itaconyl-CoA(5-) + ADP + phosphate  (intracellular)
   Genes: ECB_00687 or ECB_00688
   KEGG R02404

Genes: ECB_00073, ECB_00074, ECB_00075, ECB_00079, ECB_00080, ECB_03554, ECB_03555, ECB_03646, ECB_03647, MetaCyc_GCQD_3789_MONOMER, MetaCyc_GCQD_3788_MONOMER, MetaCyc_GCQD_258_MONOMER, MetaCyc_GCQD_257_MONOMER, MetaCyc_GCQD_3886_MONOMER, MetaCyc_GCQD_3887_MONOMER, ECB_00687, ECB_00688

Subsystem: C5-Branched dibasic acid metabolism